Pathway: Nucleotide metabolism - Caldithrix abyssi
KEGG pathway caby01232
Organism: Caldithrix abyssi (Prokaryotes > Bacteria > Calditrichota > Caldithrix)
The steps and any description are KEGG's general ones. This genome's genes are matched to them by orthology.
Class: Pathway map

[Guanine ribonucleotide biosynthesis, IMP => GDP,GTP (module M00050, complete in this genome)]
Step 1: IMP => Xanthosine 5'-phosphate. IMP + NAD+ + H2O <=> Xanthosine 5'-phosphate + NADH + H+ (R01130, EC 1.1.1.205). Catalysed by IMP dehydrogenase: Cabys_3180.
Step 2: Xanthosine 5'-phosphate => GMP. ATP + Xanthosine 5'-phosphate + Ammonia <=> AMP + Diphosphate + GMP (R01230, EC 6.3.5.2). Catalysed by GMP synthase (glutamine-hydrolysing): guaA (Cabys_197), Cabys_260. Alternatively: ATP + Xanthosine 5'-phosphate + L-Glutamine + H2O <=> AMP + Diphosphate + GMP + L-Glutamate (R01231, EC 6.3.5.2). Catalysed by GMP synthase (glutamine-hydrolysing): guaA, Cabys_260.
Step 3: GMP <=> GDP. ATP + GMP <=> ADP + GDP (R00332, EC 2.7.4.8). Catalysed by guanylate kinase: gmk (Cabys_2781).
Step 4: GDP <=> GTP. ATP + GDP <=> ADP + GTP (R00330, EC 2.7.4.6). Catalysed by nucleoside-diphosphate kinase: ndk (Cabys_2198), Cabys_3465.

[Pyrimidine ribonucleotide biosynthesis, UMP => UDP/UTP,CDP/CTP (module M00052, complete in this genome)]
Step 1: UMP <=> UDP. ATP + UMP <=> ADP + UDP (R00158, EC 2.7.4.22). Catalysed by uridylate kinase: pyrH (Cabys_1086).
Step 2: UDP <=> UTP. ATP + UDP <=> ADP + UTP (R00156, EC 2.7.4.6). Catalysed by nucleoside-diphosphate kinase: ndk, Cabys_3465.
Step 3: UTP => CTP. ATP + UTP + Ammonia <=> ADP + Orthophosphate + CTP (R00571, EC 6.3.4.2). Catalysed by CTP synthase: pyrG (Cabys_1193). Alternatively: ATP + UTP + L-Glutamine + H2O <=> ADP + Orthophosphate + CTP + L-Glutamate (R00573, EC 6.3.4.2). Catalysed by CTP synthase: pyrG.
Step 4: CTP <=> CDP. ATP + CDP <=> ADP + CTP (R00570, EC 2.7.4.6). Catalysed by nucleoside-diphosphate kinase: ndk, Cabys_3465.

[Adenine ribonucleotide degradation, AMP => Urate (module M00958, complete in this genome)]
Step 1: AMP => IMP. Reaction R00181. No gene is listed for this step.
Step 2: IMP => Inosine. IMP + H2O <=> Inosine + Orthophosphate (R01126, EC 3.1.3.5). Catalysed by 5'/3'-nucleotidase: surE (Cabys_198).
Step 3: From the substrate of step 1: AMP => Adenosine. AMP + H2O <=> Adenosine + Orthophosphate (R00183, EC 3.1.3.5). Catalysed by 5'/3'-nucleotidase: surE.
Step 4: Adenosine => Inosine. Adenosine + H2O <=> Inosine + Ammonia (R01560, EC 3.5.4.4). Catalysed by purine-nucleoside/S-methyl-5'-thioadenosine phosphorylase / adenosine deaminase: Cabys_754.
Step 5: Inosine <=> Hypoxanthine. Inosine + Orthophosphate <=> Hypoxanthine + alpha-D-Ribose 1-phosphate (R01863, EC 2.4.2.1). Catalysed by purine-nucleoside phosphorylase: Cabys_143, Cabys_1618; purine-nucleoside/S-methyl-5'-thioadenosine phosphorylase / adenosine deaminase: Cabys_754.
Step 6: Hypoxanthine => Xanthine. Hypoxanthine + NAD+ + H2O <=> Xanthine + NADH + H+ (R01768, EC 1.17.1.4). Catalysed by xanthine dehydrogenase YagR molybdenum-binding subunit: yagR (Cabys_4031); xanthine dehydrogenase YagS FAD-binding subunit: yagS (Cabys_4030); xanthine dehydrogenase FAD-binding subunit: Cabys_2128; xanthine dehydrogenase YagT iron-sulfur-binding subunit: yagT (Cabys_4032).
Step 7: Xanthine => Urate. Xanthine + NAD+ + H2O <=> Urate + NADH + H+ (R02103, EC 1.17.1.4). Catalysed by xanthine dehydrogenase YagR molybdenum-binding subunit: yagR; xanthine dehydrogenase YagS FAD-binding subunit: yagS; xanthine dehydrogenase FAD-binding subunit: Cabys_2128; xanthine dehydrogenase YagT iron-sulfur-binding subunit: yagT.

[Adenine ribonucleotide biosynthesis, IMP => ADP,ATP (module M00049, complete in this genome)]
Step 1: IMP => N6-(1,2-Dicarboxyethyl)-AMP. GTP + IMP + L-Aspartate <=> GDP + Orthophosphate + N6-(1,2-Dicarboxyethyl)-AMP (R01135, EC 6.3.4.4). Catalysed by adenylosuccinate synthase: purA (Cabys_3179).
Step 2: N6-(1,2-Dicarboxyethyl)-AMP => AMP. N6-(1,2-Dicarboxyethyl)-AMP <=> Fumarate + AMP (R01083, EC 4.3.2.2). Catalysed by adenylosuccinate lyase: Cabys_3171.
Step 3: AMP <=> ADP. ATP + AMP <=> 2 ADP (R00127, EC 2.7.4.3). Catalysed by adenylate kinase: adk (Cabys_654).
Step 4: ADP <=> ATP. ATP + NDP <=> ADP + Nucleoside triphosphate (R00331, EC 2.7.4.6). Catalysed by nucleoside-diphosphate kinase: ndk, Cabys_3465.

[Deoxyribonucleotide biosynthesis, ADP/GDP/CDP/UDP => dATP/dGTP/dCTP/dUTP (module M00053, partly present)]
Step 1: ADP => dADP. dADP + Thioredoxin disulfide + H2O <=> Thioredoxin + ADP (R02017, EC 1.17.4.1). Catalysed by ribonucleoside-diphosphate reductase alpha chain: Cabys_353.
Step 2: dADP <=> dATP. ATP + dADP <=> ADP + dATP (R01137, EC 2.7.4.6). Catalysed by nucleoside-diphosphate kinase: ndk, Cabys_3465.
Step 3: New starting compound: GDP => dGDP. dGDP + Thioredoxin disulfide + H2O <=> GDP + Thioredoxin (R02019, EC 1.17.4.1). Catalysed by ribonucleoside-diphosphate reductase alpha chain: Cabys_353.
Step 4: dGDP <=> dGTP. ATP + dGDP <=> ADP + dGTP (R01857, EC 2.7.4.6). Catalysed by nucleoside-diphosphate kinase: ndk, Cabys_3465.
Step 5: New starting compound: CDP => dCDP. dCDP + Thioredoxin disulfide + H2O <=> Thioredoxin + CDP (R02024, EC 1.17.4.1). Catalysed by ribonucleoside-diphosphate reductase alpha chain: Cabys_353.
Step 6: dCDP <=> dCTP. ATP + dCDP <=> ADP + dCTP (R02326, EC 2.7.4.6). Catalysed by nucleoside-diphosphate kinase: ndk, Cabys_3465.
Step 7: New starting compound: UDP <=> dUDP. dUDP + Thioredoxin disulfide + H2O <=> Thioredoxin + UDP (R02018, EC 1.17.4.1). Catalysed by ribonucleoside-diphosphate reductase alpha chain: Cabys_353.
Step 8: dUDP <=> dUTP. ATP + dUDP <=> ADP + dUTP (R02331, EC 2.7.4.6). Catalysed by nucleoside-diphosphate kinase: ndk, Cabys_3465.

[Pyrimidine deoxyribonucleotide biosynthesis, UDP => dTTP (module M00938, partly present)]
Step 1: UDP <=> dUDP. Reaction R02018 (Cabys_353), as in step 7 of module M00053.
Step 2: dUDP <=> dUTP. Reaction R02331 (ndk, Cabys_3465), as in step 8 of module M00053.
Step 3: dUTP => dUMP. Reaction R02100. No gene is listed for this step.
Step 4: dUMP => dTMP. 5,10-Methylenetetrahydrofolate + dUMP + NADPH + H+ <=> Tetrahydrofolate + dTMP + NADP+ (R06613, EC 2.1.1.148). Catalysed by thymidylate synthase (FAD): thyX (Cabys_157).
Step 5: dTMP => dTDP. ATP + dTMP <=> ADP + dTDP (R02094, EC 2.7.4.9). Catalysed by dTMP kinase: Cabys_3955.
Step 6: dTDP <=> dTTP. ATP + dTDP <=> ADP + dTTP (R02093, EC 2.7.4.6). Catalysed by nucleoside-diphosphate kinase: ndk, Cabys_3465.

[Guanine ribonucleotide degradation, GMP => Urate (module M00959, partly present)]
Step 1: GMP => Guanosine. GMP + H2O <=> Guanosine + Orthophosphate (R01227, EC 3.1.3.5). Catalysed by 5'/3'-nucleotidase: surE.
Step 2: Guanosine <=> Guanine. Guanosine + Orthophosphate <=> Guanine + alpha-D-Ribose 1-phosphate (R02147, EC 2.4.2.1). Catalysed by purine-nucleoside phosphorylase: Cabys_143, Cabys_1618; purine-nucleoside/S-methyl-5'-thioadenosine phosphorylase / adenosine deaminase: Cabys_754.
Step 3: Guanine => Xanthine. Reaction R01676. No gene is listed for this step.
Step 4: Xanthine => Urate. Reaction R02103 (yagR, yagS, Cabys_2128, yagT), as in step 7 of module M00958.

[Further reactions]
  AMP => Adenine. AMP + H2O <=> Adenine + D-Ribose 5-phosphate (R00182, EC 3.2.2.4). Catalysed by AMP nucleosidase: Cabys_1543.
  Adenine <=> AMP. AMP + Diphosphate <=> Adenine + 5-Phospho-alpha-D-ribose 1-diphosphate (R00190, EC 2.4.2.7). Catalysed by adenine phosphoribosyltransferase: apt (Cabys_2420).
  Hypoxanthine => IMP. IMP + Diphosphate <=> Hypoxanthine + 5-Phospho-alpha-D-ribose 1-diphosphate (R01132, EC 2.4.2.8). Catalysed by hypoxanthine phosphoribosyltransferase: Cabys_3741.
  dGTP => Deoxyguanosine. dGTP + H2O <=> Deoxyguanosine + Triphosphate (R01856, EC 3.1.5.1). Catalysed by dGTPase: Cabys_1241.
  dGMP => Deoxyguanosine. dGMP + H2O <=> Deoxyguanosine + Orthophosphate (R01968, EC 3.1.3.5). Catalysed by 5'/3'-nucleotidase: surE.
  Deoxyguanosine <=> Guanine. Deoxyguanosine + Orthophosphate <=> Guanine + 2-Deoxy-D-ribose 1-phosphate (R01969, EC 2.4.2.1). Catalysed by purine-nucleoside phosphorylase: Cabys_143, Cabys_1618.
  Guanine => GMP. GMP + Diphosphate <=> Guanine + 5-Phospho-alpha-D-ribose 1-diphosphate (R01229, EC 2.4.2.8). Catalysed by hypoxanthine phosphoribosyltransferase: Cabys_3741.
  dGMP <=> dGDP. ATP + dGMP <=> ADP + dGDP (R02090, EC 2.7.4.8). Catalysed by guanylate kinase: gmk.
  Uracil => UMP. UMP + Diphosphate <=> Uracil + 5-Phospho-alpha-D-ribose 1-diphosphate (R00966, EC 2.4.2.9). Catalysed by uracil phosphoribosyltransferase: Cabys_3893.
  UMP => Uridine. UMP + H2O <=> Uridine + Orthophosphate (R00963, EC 3.1.3.5). Catalysed by 5'/3'-nucleotidase: surE.
  Uridine => UMP. ATP + Uridine <=> ADP + UMP (R00964, EC 2.7.1.48). Catalysed by uridine kinase: Cabys_139.
  Uridine => UMP. GTP + Uridine <=> GDP + UMP (R00968, EC 2.7.1.48). Catalysed by uridine kinase: Cabys_139.
  Uridine <=> Uracil. Uridine + Orthophosphate <=> Uracil + alpha-D-Ribose 1-phosphate (R01876, EC 2.4.2.2). Catalysed by pyrimidine-nucleoside phosphorylase: Cabys_3612.
  CMP => Cytidine. CMP + H2O <=> Cytidine + Orthophosphate (R00511, EC 3.1.3.5). Catalysed by 5'/3'-nucleotidase: surE.
  Cytidine => CMP. ATP + Cytidine <=> ADP + CMP (R00513, EC 2.7.1.48). Catalysed by uridine kinase: Cabys_139.
  CMP <=> CDP. ATP + CMP <=> ADP + CDP (R00512, EC 2.7.4.25). Catalysed by CMP/dCMP kinase: cmk (Cabys_2529).
  Cytidine => CMP. GTP + Cytidine <=> GDP + CMP (R00517, EC 2.7.1.48). Catalysed by uridine kinase: Cabys_139.
  Cytidine => Uridine. Cytidine + H2O <=> Uridine + Ammonia (R01878, EC 3.5.4.5). Catalysed by cytidine deaminase: Cabys_138, Cabys_2179.
  Cytidine <=> Cytosine. Cytidine + Orthophosphate <=> Cytosine + alpha-D-Ribose 1-phosphate (R02296, EC 2.4.2.2). Catalysed by pyrimidine-nucleoside phosphorylase: Cabys_3612.
  dCMP => dUMP. dCMP + H2O <=> dUMP + Ammonia (R01663, EC 3.5.4.12). Catalysed by dCMP deaminase: Cabys_166.
  dUMP => dUDP. ATP + dUMP <=> ADP + dUDP (R02098, EC 2.7.4.9). Catalysed by dTMP kinase: Cabys_3955.
  dUMP => Deoxyuridine. dUMP + H2O <=> Deoxyuridine + Orthophosphate (R02102, EC 3.1.3.5). Catalysed by 5'/3'-nucleotidase: surE.
  Deoxyuridine => dUMP. ATP + Deoxyuridine <=> ADP + dUMP (R02099, EC 2.7.1.21). Catalysed by thymidine kinase: Cabys_140.
  dCMP => Deoxycytidine. dCMP + H2O <=> Deoxycytidine + Orthophosphate (R01664, EC 3.1.3.5). Catalysed by 5'/3'-nucleotidase: surE.
  Deoxycytidine => dCMP. ATP + Deoxycytidine <=> ADP + dCMP (R01666, EC 2.7.1.74). Catalysed by deoxyadenosine/deoxycytidine kinase: Cabys_937.
  dCMP <=> dCDP. ATP + dCMP <=> ADP + dCDP (R01665, EC 2.7.4.25). Catalysed by CMP/dCMP kinase: cmk.
  Deoxycytidine => Deoxyuridine. Deoxycytidine + H2O <=> Deoxyuridine + Ammonia (R02485, EC 3.5.4.5). Catalysed by cytidine deaminase: Cabys_138, Cabys_2179.
  dTMP => Thymidine. dTMP + H2O <=> Thymidine + Orthophosphate (R01569, EC 3.1.3.5). Catalysed by 5'/3'-nucleotidase: surE.
  Thymidine => dTMP. ATP + Thymidine <=> ADP + dTMP (R01567, EC 2.7.1.21). Catalysed by thymidine kinase: Cabys_140.
  Thymidine <=> Thymine. Thymidine + Orthophosphate <=> Thymine + 2-Deoxy-D-ribose 1-phosphate (R01570, EC 2.4.2.2). Catalysed by pyrimidine-nucleoside phosphorylase: Cabys_3612.
  dTTP => dTMP. dTTP + H2O <=> dTMP + Diphosphate (R11323, EC 3.6.1.-). Catalysed by nucleoside triphosphate pyrophosphatase: Cabys_1574.
  Adenosine <=> Adenine. Adenosine + Orthophosphate <=> Adenine + alpha-D-Ribose 1-phosphate (R01561, EC 2.4.2.1). Catalysed by purine-nucleoside phosphorylase: Cabys_143, Cabys_1618; purine-nucleoside/S-methyl-5'-thioadenosine phosphorylase / adenosine deaminase: Cabys_754.
  Xanthine => Xanthosine 5'-phosphate. Xanthosine 5'-phosphate + Diphosphate <=> Xanthine + 5-Phospho-alpha-D-ribose 1-diphosphate (R02142, EC 2.4.2.8). Catalysed by hypoxanthine phosphoribosyltransferase: Cabys_3741.
  Xanthosine 5'-phosphate => Xanthosine. Xanthosine 5'-phosphate + H2O <=> Xanthosine + Orthophosphate (R02719, EC 3.1.3.5). Catalysed by 5'/3'-nucleotidase: surE.
  Xanthosine <=> Xanthine. Xanthosine + Orthophosphate <=> Xanthine + alpha-D-Ribose 1-phosphate (R02297, EC 2.4.2.1). Catalysed by purine-nucleoside phosphorylase: Cabys_143, Cabys_1618.
  ATP => ADP. ATP + H2O <=> ADP + Orthophosphate (R00086, EC 3.6.1.15). Catalysed by nucleoside-triphosphatase: Cabys_2102.
  UTP => UMP. UTP + H2O <=> UMP + Diphosphate (R00662, EC 3.6.1.-). Catalysed by nucleoside triphosphate pyrophosphatase: Cabys_1574.
  CTP => CMP. CTP + H2O <=> CMP + Diphosphate (R00515, EC 3.6.1.-). Catalysed by nucleoside triphosphate pyrophosphatase: Cabys_1574.
  XTP => Xanthosine 5'-phosphate. XTP + H2O <=> Xanthosine 5'-phosphate + Diphosphate (R02720, EC 3.6.1.66). Catalysed by XTP/dITP diphosphohydrolase: Cabys_3845.
  dIDP <=> dITP. ATP + dIDP <=> ADP + dITP (R03530, EC 2.7.4.6). Catalysed by nucleoside-diphosphate kinase: ndk, Cabys_3465.
  dITP => 2'-Deoxyinosine 5'-phosphate. dITP + H2O <=> 2'-Deoxyinosine 5'-phosphate + Diphosphate (R03531, EC 3.6.1.66). Catalysed by XTP/dITP diphosphohydrolase: Cabys_3845.
  2'-Deoxyinosine 5'-phosphate => Deoxyinosine. 2'-Deoxyinosine 5'-phosphate + H2O <=> Deoxyinosine + Orthophosphate (R12958, EC 3.1.3.5). Catalysed by 5'/3'-nucleotidase: surE.
  Deoxyinosine <=> Hypoxanthine. Deoxyinosine + Orthophosphate <=> Hypoxanthine + 2-Deoxy-D-ribose 1-phosphate (R02748, EC 2.4.2.1). Catalysed by purine-nucleoside phosphorylase: Cabys_143, Cabys_1618.
  XTP => XDP. XTP + H2O <=> XDP + Orthophosphate (R12589, EC 3.6.1.73). Catalysed by inosine/xanthosine triphosphatase: Cabys_2746.
  ITP => IDP. ITP + H2O <=> IDP + Orthophosphate (R00719, EC 3.6.1.73). Catalysed by inosine/xanthosine triphosphatase: Cabys_2746.
  IDP <=> ITP. ATP + IDP <=> ADP + ITP (R00722, EC 2.7.4.6). Catalysed by nucleoside-diphosphate kinase: ndk, Cabys_3465.
  dAMP <=> dADP. ATP + dAMP <=> ADP + dADP (R01547, EC 2.7.4.3). Catalysed by adenylate kinase: adk.
  dAMP => Deoxyadenosine. dAMP + H2O <=> Deoxyadenosine + Orthophosphate (R02088, EC 3.1.3.5). Catalysed by 5'/3'-nucleotidase: surE.
  Deoxyadenosine => dAMP. ATP + Deoxyadenosine <=> ADP + dAMP (R02089, EC 2.7.1.76). Catalysed by deoxyadenosine/deoxycytidine kinase: Cabys_937.
  Deoxyadenosine <=> Adenine. Deoxyadenosine + Orthophosphate <=> Adenine + 2-Deoxy-D-ribose 1-phosphate (R02557, EC 2.4.2.1). Catalysed by purine-nucleoside phosphorylase: Cabys_143, Cabys_1618.

[Modules complete in this genome]
  Adenine ribonucleotide biosynthesis, IMP => ADP,ATP (M00049)
  Guanine ribonucleotide biosynthesis, IMP => GDP,GTP (M00050)
  Pyrimidine ribonucleotide biosynthesis, UMP => UDP/UTP,CDP/CTP (M00052)
  Adenine ribonucleotide degradation, AMP => Urate (M00958)
